One subsystem of C_beijerinckii_791 (DriesClose/Validation-PaRMMoSaHN), a genome-scale metabolic model of an organism or community that the file does not name: 4 reactions.

- 3-Hydroxy-3-(4-methylpent-3-en-1-yl)glutaryl-CoA <-> Acetate + 7-Methyl-3-oxo-6-octenoyl-CoA in the cytosol. 3-hydroxy-3-(4-methylpent-3-en-1-yl)glutaryl-CoA acetate-lyase (7-methyl-3-oxooct-6-enoyl-CoA-forming) (EC 4.1.3.4), no gene assigned.
- ATP + CoA + Acetate -> PPi + H+ + AMP + Acetyl-CoA in the cytosol. Acetate:CoA ligase (AMP-forming) (EC 6.2.1.1), no gene assigned.
- ATP + Acetate -> PPi + Acetyl adenylate in the cytosol. ATP:acetate adenylyltransferase (EC 6.2.1.1), no gene assigned.
- CoA + Acetyl adenylate -> H+ + AMP + Acetyl-CoA in the cytosol. acetyl adenylate:CoA acetyltransferase (EC 6.2.1.1), no gene assigned.

Subsystem: cis-genanyl-CoA degradation